Lactobacillus parabuchneri strain FAM23280 (Tjmoutinho/Lactobacillus): Folate biosynthesis
Organism: Lentilactobacillus parabuchneri
9 reactions and 7 genes.
The model file names no subsystems; reactions are grouped by the subsystem or pathway that their identifiers have in BiGG, VMH, KEGG or MetaCyc, so a group may be only a fragment of its pathway.

1. 2-amino-4-hydroxy-6-hydroxymethyl-7,8-dihydropteridine-diphosphate:4-aminobenzoate 2-amino-4-hydroxydihydropteridine-6-methenyltransferase (rxn02201_c), EC 2.5.1.15
   ABEE + 2-Amino-4-hydroxy-6-hydroxymethyl-7-8-dihydropteridinediphosphate => PPi + H+ + Dihydropteroate  (cytosol)
   Genes: 152331__SBML_DOT SBML_DOT__peg_._2169 or 152331__SBML_DOT SBML_DOT__peg_._705

2. 2-amino-4-hydroxy-6-hydroxymethyl-7,8-dihydropteridine:4-aminobenzoate 2-amino-4-hydroxydihydropteridine-6-methenyltransferase (rxn02200_c), EC 2.5.1.15
   ABEE + 6-hydroxymethyl dihydropterin <=> H2O + Dihydropteroate  (cytosol)
   Genes: 152331__SBML_DOT SBML_DOT__peg_._2169 or 152331__SBML_DOT SBML_DOT__peg_._705

3. 7,8-dihydropteroate:L-glutamate ligase (ADP-forming) (rxn01603_c), EC 6.3.2.12, 6.3.2.17
   ATP + L-Glutamate + Dihydropteroate => ADP + Phosphate + H+ + Dihydrofolate  (cytosol)
   Genes: (152331__SBML_DOT SBML_DOT__peg_._2170 or 152331__SBML_DOT SBML_DOT__peg_._54) and (152331__SBML_DOT SBML_DOT__peg_._2170 or 152331__SBML_DOT SBML_DOT__peg_._54)

4. chorismate:L-glutamine aminotransferase (rxn01257_c), EC 2.6.1.85
   L-Glutamine + Chorismate <=> L-Glutamate + ADC  (cytosol)
   Genes: 152331__SBML_DOT SBML_DOT__peg_._945

5. Tetrahydrofolate:L-glutamate gamma-ligase (ADP-forming) (rxn00689_c), EC 6.3.2.17
   ATP + L-Glutamate + Tetrahydrofolate => ADP + Phosphate + H+ + THF-L-glutamate  (cytosol)
   Genes: (152331__SBML_DOT SBML_DOT__peg_._2170 or 152331__SBML_DOT SBML_DOT__peg_._54) and (152331__SBML_DOT SBML_DOT__peg_._2170 or 152331__SBML_DOT SBML_DOT__peg_._54)

6. GTP 8,9-hydrolase (rxn00302_c), EC 3.5.4.16
   H2O + GTP => Formamidopyrimidine nucleoside triphosphate  (cytosol)
   Genes: 152331__SBML_DOT SBML_DOT__peg_._2171

7. formamidopyrimidine nucleoside triphosphate amidohydrolase (rxn03419_c), EC 3.5.4.16
   H2O + Formamidopyrimidine nucleoside triphosphate <=> Formate + H+ + 2,5-Diaminopyrimidine nucleoside triphosphate  (cytosol)
   Genes: 152331__SBML_DOT SBML_DOT__peg_._2171

8. 2,5-Diaminopyrimidine nucleoside triphosphate mutase (rxn03421_c), EC 3.5.4.16
   2,5-Diaminopyrimidine nucleoside triphosphate <=> 2,5-Diamino-6-(5'-triphosphoryl-3',4'-trihydroxy-2'-oxopentyl)- amino-4-oxopyrimidine  (cytosol)
   Genes: 152331__SBML_DOT SBML_DOT__peg_._2171

9. 2-Amino-4-hydroxy-6-(erythro-1,2,3-trihydroxypropyl) dihydropteridine triphosphate hydrolase (rxn03174_c), EC 3.5.4.16
   2,5-Diamino-6-(5'-triphosphoryl-3',4'-trihydroxy-2'-oxopentyl)- amino-4-oxopyrimidine => H2O + 7,8-Dihydroneopterin 3'-triphosphate  (cytosol)
   Genes: 152331__SBML_DOT SBML_DOT__peg_._2171

Genes: 152331__SBML_DOT, SBML_DOT__peg_._2169, SBML_DOT__peg_._705, SBML_DOT__peg_._2171, SBML_DOT__peg_._945, SBML_DOT__peg_._2170, SBML_DOT__peg_._54